1343071.3 (emmamglass/ProbioticsAndWomensHealth): Glycine, serine and threonine metabolism
Organism: Acinetobacter nosocomialis M2
29 reactions and 44 genes.
The model file names no subsystems; reactions are grouped by the subsystem or pathway that their identifiers have in BiGG, VMH, KEGG or MetaCyc, so a group may be only a fragment of its pathway.
Gene identifiers with a prefix, such as ean:Eab7_1342, appear to be sequence matches in KEGG and can belong to other species.

1. Aminoacetone:Oxygen Oxidoreductase(Deaminating), EC 1.4.3.21, 1.4.3.4
   Aminoacetone + H2O + O2 -> 2-Oxopropanal + NH3 + H2O2  (cytosol)
   Genes: ean:Eab7_1342 or aby:ABAYE1710

2. L-O-Phosphoserine phosphohydrolase, EC 3.1.3.3
   phosphoserine + H2O -> Phosphate + L-Serine  (cytosol)
   Genes: ano:RR32_03525 or ano:RR32_00470 or chd:Calhy_1404

3. 5,10-Methylenetetrahydrofolate:glycine hydroxymethyltransferase, EC 2.1.2.1
   L-Serine + Tetrahydrofolate <-> Glycine + 5-10-Methylenetetrahydrofolate + H2O  (cytosol)
   Genes: rgl:CS053_14505 or aji:C0Z10_10315 or ano:RR32_06075

4. S-Aminomethyldihydrolipoylprotein:(6S)-Tetrahydrofolate Aminomethyltransferase (Ammonia-Forming), EC 2.1.2.10
   S-Aminomethyldihydrolipoylprotein + Tetrahydrofolate <-> NH3 + 5-10-Methylenetetrahydrofolate + Dihydrolipolprotein  (cytosol)
   Genes: lne:FZC33_26180

5. dihydrolipoylprotein:NAD+ oxidoreductase, EC 1.8.1.4
   Dihydrolipolprotein + NAD <-> Lipoylprotein + NADH + H+  (cytosol)
   Genes: ano:RR32_09490 or ano:RR32_02730 or ano:RR32_03975 or ntr:B0W44_13430

6. Tryptophan Synthase, EC 4.2.1.20
   L-Serine + Indoleglycerol phosphate <-> H2O + L-Tryptophan + Glyceraldehyde3-phosphate  (cytosol)
   Genes: ano:RR32_03040 or ano:RR32_03010 or ano:RR32_09540

7. L-Serine Ammonia-Lyase, EC 4.2.1.13, 4.3.1.17, 4.3.1.19
   L-Serine -> NH3 + Pyruvate  (cytosol)
   Genes: ano:RR32_08275 or ano:RR32_03435 or mbas:ALGA_3950 or ano:RR32_11390

8. Cdp-Diacylglycerol:L-Serine 3-Phosphatidyltransferase, EC 2.7.8.8
   CDP-diacylglycerol + L-Serine <-> CMP + H+ + ps_BS  (cytosol)
   Genes: ano:RR32_02510

9. ATP:L-homoserine O-phosphotransferase, EC 2.7.1.39
   L-Homoserine + ATP -> ADP + H+ + O-Phospho-L-homoserine  (cytosol)
   Genes: ano:RR32_03525 or ano:RR32_01300

10. O-Phospho-L-homoserine phospho-lyase (adding water), EC 4.2.3.1, 4.2.99.2
   O-Phospho-L-homoserine + H2O -> L-Threonine + Phosphate  (cytosol)
   Genes: acc:BDGL_003149

11. L-serine dehydratase, EC 4.3.1.19
   L-Threonine -> NH3 + 2-Oxobutyrate  (cytosol)
   Genes: ano:RR32_08275 or ano:RR32_03435 or mbas:ALGA_3950

12. Phosphoglycerate Dehydrogenase, EC 1.1.1.95
   NAD + 3-Phosphoglycerate <-> 3-Phosphonooxypyruvate + NADH + H+  (cytosol)
   Genes: ano:RR32_01820

13. 3Php Transaminase, EC 2.6.1.52
   2-Oxoglutarate + phosphoserine <-> L-Glutamate + 3-Phosphonooxypyruvate  (cytosol)
   Genes: ano:RR32_04700

14. L-2,4-diaminobutyrate:2-oxoglutarate 4-aminotransferase, EC 2.6.1.-, 2.6.1.76
   L-Aspartate4-semialdehyde + L-Glutamate <-> L-2,4-Diaminobutyrate + 2-Oxoglutarate  (cytosol)
   Genes: ano:RR32_05355

15. L-2,4-diaminobutanoate carboxy-lyase, EC 4.1.1.86
   H+ + L-2,4-Diaminobutyrate -> CO2 + 1,3-Propanediamine  (cytosol)
   Genes: ano:RR32_05360

16. N2-acetyl-L-2,4-diaminobutanoate amidohydrolase, EC 3.5.1.-, 3.5.1.125
   H2O + (2S)-2-acetamido-4-aminobutanoate <-> Acetate + L-2,4-Diaminobutyrate  (cytosol)
   Genes: daa:AKL17_0185

17. Homoserine Dehydrogenase, EC 1.1.1.3
   NAD + L-Homoserine <-> NADH + H+ + L-Aspartate4-semialdehyde  (cytosol)
   Genes: ano:RR32_09450 or ano:RR32_16865

18. Homoserine Dehydrogenase, EC 1.1.1.3
   NADP + L-Homoserine <-> NADPH + H+ + L-Aspartate4-semialdehyde  (cytosol)
   Genes: ano:RR32_09450 or ano:RR32_16865

19. Aspartate-Semialdehyde Dehydrogenase, EC 1.2.1.11
   4-Phospho-L-aspartate + NADPH + H+ <-> NADP + Phosphate + L-Aspartate4-semialdehyde  (cytosol)
   Genes: ano:RR32_15915 or kci:CKCE_0405

20. D-Serine Ammonia-Lyase, EC 4.3.1.18
   D-Serine -> NH3 + Pyruvate  (cytosol)
   Genes: ano:RR32_13285

21. choline,reduced-ferredoxin:oxygen oxidoreductase, EC 1.14.15.7
   O2 + 2 H+ + Choline + 2 Reducedferredoxin <-> Betaine aldehyde + 2 H2O + 2 Oxidizedferredoxin  (cytosol)
   Genes: rbar:AWN76_013245

22. Betaine-Aldehyde Dehydrogenase, EC 1.2.1.8
   H2O + NAD + Betaine aldehyde <-> BET + NADH + 2 H+  (cytosol)
   Genes: anc:GBB76_09075 or abaa:IX88_06790 or abc:ACICU_01133 or ano:RR32_13505

23. P-Cumic Alcohol:Nadp+ Oxidoreductase, EC 1.2.1.8
   H2O + NADP + Betaine aldehyde <-> NADPH + 2 H+ + BET  (cytosol)
   Genes: anc:GBB76_09075 or abaa:IX88_06790 or abc:ACICU_01133 or ano:RR32_13505

24. R09800, EC 3.5.4.44
   Ectoine + H2O <-> (2S)-2-acetamido-4-aminobutanoate  (cytosol)
   Genes: htq:FRZ44_35360 or kma:B9H00_03900

25. D-Glycerate Dehydrogenase, EC 1.1.1.79, 1.1.1.81
   NADP + Glycerate <-> Hydroxypyruvate + NADPH + H+  (cytosol)
   Genes: ano:RR32_06385

26. D-Glycerate Dehydrogenase, EC 1.1.1.26, 1.1.1.29, 1.1.1.81
   NAD + Glycerate <-> NADH + H+ + Hydroxypyruvate  (cytosol)
   Genes: ano:RR32_06385

27. Creatine amidinohydrolase, EC 3.5.3.3
   Creatine + H2O -> Urea + Sarcosine  (cytosol)
   Genes: apm:HIMB5_00002710

28. SARCOX-RXN, EC 1.5.3.1
   Sarcosine + H2O + O2 -> Formaldehyde + H2O2 + Glycine  (cytosol)
   Genes: buo:BRPE64_CCDS06360

29. Aspartate Kinase, EC 2.7.2.4
   ATP + L-Aspartate <-> ADP + 4-Phospho-L-aspartate  (cytosol)
   Genes: acb:A1S_1142

Genes: ean:Eab7_1342, aby:ABAYE1710, rgl:CS053_14505, aji:C0Z10_10315, ano:RR32_06075, ano:RR32_03040, ano:RR32_03010, ano:RR32_09540, acc:BDGL_003149, ano:RR32_05355, ano:RR32_03525, ano:RR32_00470, chd:Calhy_1404, ano:RR32_01300, ano:RR32_01820, buo:BRPE64_CCDS06360, ano:RR32_09490, ano:RR32_02730, ano:RR32_03975, ntr:B0W44_13430, ano:RR32_09450, ano:RR32_16865, ano:RR32_13285, rbar:AWN76_013245, htq:FRZ44_35360, kma:B9H00_03900, ano:RR32_06385, ano:RR32_08275, ano:RR32_03435, mbas:ALGA_3950, ano:RR32_11390, ano:RR32_02510, ano:RR32_15915, kci:CKCE_0405, anc:GBB76_09075, abaa:IX88_06790, abc:ACICU_01133, ano:RR32_13505, ano:RR32_05360, daa:AKL17_0185, ano:RR32_04700, apm:HIMB5_00002710, lne:FZC33_26180, acb:A1S_1142